One subsystem of 2035835.0 (lanl/friendlyNets), a genome-scale metabolic model of Geodermatophilus chilensis: 8 reactions and 7 genes.
The model file names no subsystems; reactions are grouped by the subsystem or pathway that their identifiers have in BiGG, VMH, KEGG or MetaCyc, so a group may be only a fragment of its pathway.

1. UDP-N-acetylmuramoyl-L-alanyl-D-glutamate:L-lysine gamma-ligase (ADP-forming), EC 6.3.2.7
   UDP-N-acetylmuramoyl-L-alanyl-D-glutamate + ATP + L-Lysine → UDP-N-acetylmuramoyl-L-alanyl-D-glutamyl-L-lysine + ADP + Phosphate + H+  (cytosol)
   Genes: WP_100498615.1

2. UDP-N-acetylmuramoyl-L-alanyl-D-glutamyl-L-lysine:alanyl-D-alanine, EC 6.3.2.10
   Ala-Ala + UDP-N-acetylmuramoyl-L-alanyl-gamma-D-glutamyl-L-lysine + ATP → ADP + Phosphate + H+ + UDPMurAc(oyl-L-Ala-D-gamma-Glu-L-Lys-D-Ala-D-Ala)  (cytosol)
   Genes: WP_100498616.1

3. UDPMurAc(oyl-L-Ala-D-gamma-Glu-L-Lys-D-Ala-D-Ala):undecaprenyl-phosphate phospho-N-acetylmuramoyl-pentapeptide-transferase, EC 2.7.8.13
   Undecaprenylphosphate + UDPMurAc(oyl-L-Ala-D-gamma-Glu-L-Lys-D-Ala-D-Ala) ⇌ MurAc(oyl-L-Ala-D-gamma-Glu-L-Lys-D-Ala-D-Ala)-diphospho- undecaprenol + UMP  (cytosol)
   Genes: WP_100498617.1

4. UDP-N-acetylmuramoyl-L-alanyl-gamma-D-glutamyl-meso-2,6-diaminopimeloyl-D-alanyl-D-alanine:undecaprenyl-phosphate phospho-N-acetylmuramoyl-pentapeptide-transferase, EC 2.7.8.13
   UDP-N-acetylmuramoyl-L-alanyl-D-glutamyl-6-carboxy-L-lysyl-D-alanyl- D-alanine + Undecaprenylphosphate ⇌ UMP + Undecaprenyl-diphospho-N-acetylmuramoyl-L-alanyl-D-glutamyl-meso-2-6-diaminopimeloyl-D-alanyl-D-alanine  (cytosol)
   Genes: WP_100498617.1

5. UDP-N-acetyl-D-glucosamine:undecaprenyl-diphospho-N-acetylmuramoyl-L-alanyl-gamma-D-glutamyl-meso-2,6-diaminopimeloyl-D-alanyl-D-alanine 4-beta-N-acetylglucosaminlytransferase, EC 2.4.1.227
   UDP-N-acetylglucosamine + Undecaprenyl-diphospho-N-acetylmuramoyl-L-alanyl-D-glutamyl-meso-2-6-diaminopimeloyl-D-alanyl-D-alanine ⇌ UDP + Undecaprenyl-diphospho-N-acetylmuramoyl--N-acetylglucosamine-L-ala-D-glu-meso-2-6-diaminopimeloyl-D-ala-D-ala  (cytosol)
   Genes: WP_100498619.1

6. UDP-N-acetyl-D-glucosamine:N-acetyl-alpha-D-muramyl(oyl-L-Ala-gamma-D-Glu-L-Lys-D-Ala-D-Ala)-diphosphoundecaprenol 4-beta-N-acetylglucosaminlytransferase, EC 2.4.1.227
   UDP-N-acetylglucosamine + MurAc(oyl-L-Ala-D-gamma-Glu-L-Lys-D-Ala-D-Ala)-diphospho- undecaprenol ⇌ UDP + Undecaprenyl-diphospho-N-acetylmuramoyl-(N-acetylglucosamine)-L-alanyl-gamma-D-glutamyl-L-lysyl-D-alanyl-D-alanine  (cytosol)
   Genes: WP_100498619.1

7. Undecaprenyl-diphospho-N-acetylmuramoyl-(N-acetylglucosamine)-L-alanyl-gamma-D-glutamyl-L-lysyl-D-alanyl-D-alanine:ammonia ligase (ADP-forming), EC 6.3.5.-
   Undecaprenyl-diphospho-N-acetylmuramoyl-(N-acetylglucosamine)-L-alanyl-gamma-D-glutamyl-L-lysyl-D-alanyl-D-alanine + ATP + NH3 → Undecaprenyl-diphospho-N-acetylmuramoyl-(N-acetylglucosamine)-L-alanyl-D-isoglutaminyl-L-lysyl-D-alanyl-D-alanine + ADP + Phosphate + H+  (cytosol)
   Genes: WP_100497532.1 or WP_100498056.1

8. Undecaprenyl-diphosphate phosphohydrolase, EC 3.6.1.27
   H2O + Bactoprenyl diphosphate → Phosphate + 2 H+ + Undecaprenylphosphate  (cytosol)
   Genes: WP_100498540.1

Subsystem: Peptidoglycan biosynthesis